HOT1A3_RAST_annotation_nogap_model_SEED_model (wosnat/HOT1A3-model): alpha-Linolenic acid metabolism
Organism: an organism or community that the file does not name
5 reactions and 2 genes.
The model file names no subsystems; reactions are grouped by the subsystem or pathway that their identifiers have in BiGG, VMH, KEGG or MetaCyc, so a group may be only a fragment of its pathway.

- NAD + 3-Hydroxy-OPC8-CoA <-> NADH + H+ + 3-Oxo-OPC8-CoA in the cytosol_0. rxn07680 (EC 1.1.1.211, 1.1.1.35), encoded by ACZ81_RS09365.
- NAD + 3-Hydroxy-OPC4-CoA <-> NADH + H+ + 3-Oxo-OPC4-CoA in the cytosol_0. rxn07688 (EC 1.1.1.211, 1.1.1.35), encoded by ACZ81_RS09365.
- NAD + 3-Hydroxy-OPC6-CoA <-> NADH + H+ + 3-Oxo-OPC6-CoA in the cytosol_0. rxn07684 (EC 1.1.1.211, 1.1.1.35), encoded by ACZ81_RS09365.
- 13(S)-HPOT <-> H2O + 12,13(S)-EOT in the cytosol_0. 9Z 11E 15Z 13S hydroperoxyoctadeca 9 11 15 trienoate 12 13 hydro lyase 9Z 15Z 13S 12 13 epoxyoctadeca 9 11 15 trienoate forming (EC 4.2.1.92), encoded by ACZ81_RS08725.
- 9(S)-HPOT <-> H2O + 9,10-EOT in the cytosol_0. rxn07655 (EC 4.2.1.92), encoded by ACZ81_RS08725.